Biosynthesis of secondary metabolites - Cereibacter sphaeroides ATCC 17025 (part 3 of 3)
KEGG pathway rsq01110
Organism: Cereibacter sphaeroides ATCC 17025 (Prokaryotes > Bacteria > Alphaproteobacteria > Cereibacter)
Projected from a reference pathway through KEGG orthologs, so not all of it need apply to this organism.

Further reactions:
L-Ornithine <=> Putrescine. L-Ornithine <=> Putrescine + CO2 (R00670, EC 4.1.1.17). Catalysed by ornithine decarboxylase: Rsph17025_3089.
sn-Glycerol 3-phosphate <=> Glycerone phosphate. sn-Glycerol 3-phosphate + NAD+ <=> Glycerone phosphate + NADH + H+ (R00842, EC 1.1.1.94). Catalysed by glycerol-3-phosphate dehydrogenase (NAD(P)+): Rsph17025_2915.
sn-Glycerol 3-phosphate <=> Glycerone phosphate. sn-Glycerol 3-phosphate + NADP+ <=> Glycerone phosphate + NADPH + H+ (R00844, EC 1.1.1.94). Catalysed by glycerol-3-phosphate dehydrogenase (NAD(P)+): Rsph17025_2915.
sn-Glycerol 3-phosphate <=> Glycerone phosphate. sn-Glycerol 3-phosphate + FAD <=> Glycerone phosphate + FADH2 (R00848, EC 1.1.5.3). Catalysed by glycerol-3-phosphate dehydrogenase: Rsph17025_1208.
sn-Glycerol 3-phosphate <=> 1-Acyl-sn-glycerol 3-phosphate. Acyl phosphate + sn-Glycerol 3-phosphate <=> 1-Acyl-sn-glycerol 3-phosphate + Orthophosphate (R12241, EC 2.3.1.275). Catalysed by acyl phosphate:glycerol-3-phosphate acyltransferase: Rsph17025_0221.
D-Ribulose 5-phosphate <=> D-Xylulose 5-phosphate (R01529, EC 5.1.3.1). Catalysed by ribulose-phosphate 3-epimerase: Rsph17025_1512.
2-Polyprenyl-6-methoxyphenol <=> 2-Polyprenyl-6-methoxy-1,4-benzoquinone. 2-Polyprenyl-6-methoxyphenol + Oxygen <=> 2-Polyprenyl-6-methoxy-1,4-benzoquinone + H2O (R08773, EC 1.14.13.-). Catalysed by 2-octaprenyl-6-methoxyphenol hydroxylase: Rsph17025_0655, Rsph17025_2897.
2-Polyprenyl-6-methoxy-1,4-benzoquinone <=> 2-Polyprenyl-3-methyl-6-methoxy-1,4-benzoquinone. 2-Polyprenyl-6-methoxy-1,4-benzoquinone + S-Adenosyl-L-methionine <=> 2-Polyprenyl-3-methyl-6-methoxy-1,4-benzoquinone + S-Adenosyl-L-homocysteine (R08774). Catalysed by demethylmenaquinone methyltransferase / 2-methoxy-6-polyprenyl-1,4-benzoquinol methylase: Rsph17025_2593.
D-Fructose 6-phosphate <=> D-Fructose 1,6-bisphosphate. ATP + D-Fructose 6-phosphate <=> ADP + D-Fructose 1,6-bisphosphate (R00756, EC 2.7.1.11). Catalysed by 6-phosphofructokinase 2: Rsph17025_1592.
D-Fructose 1,6-bisphosphate <=> Glycerone phosphate + D-Glyceraldehyde 3-phosphate (R01068, EC 4.1.2.13). Catalysed by fructose-bisphosphate aldolase, class II: Rsph17025_2713, Rsph17025_4019; fructose-bisphosphate aldolase, class I: Rsph17025_1096.
D-Glyceraldehyde 3-phosphate <=> Glycerone phosphate (R01015, EC 5.3.1.1). Catalysed by triosephosphate isomerase (TIM): Rsph17025_0343.
D-Glyceraldehyde 3-phosphate <=> 3-Phospho-D-glyceroyl phosphate. D-Glyceraldehyde 3-phosphate + Orthophosphate + NAD+ <=> 3-Phospho-D-glyceroyl phosphate + NADH + H+ (R01061, EC 1.2.1.12). Catalysed by glyceraldehyde 3-phosphate dehydrogenase (phosphorylating): Rsph17025_1387, Rsph17025_4018.
D-Glyceraldehyde 3-phosphate + D-Fructose 6-phosphate <=> D-Erythrose 4-phosphate + D-Xylulose 5-phosphate. D-Fructose 6-phosphate + D-Glyceraldehyde 3-phosphate <=> D-Erythrose 4-phosphate + D-Xylulose 5-phosphate (R01067, EC 2.2.1.1). Catalysed by transketolase: Rsph17025_0889, Rsph17025_4017.
D-Glyceraldehyde 3-phosphate + Sedoheptulose 7-phosphate <=> D-Xylulose 5-phosphate + D-Ribose 5-phosphate. Sedoheptulose 7-phosphate + D-Glyceraldehyde 3-phosphate <=> D-Ribose 5-phosphate + D-Xylulose 5-phosphate (R01641, EC 2.2.1.1). Catalysed by transketolase: Rsph17025_0889, Rsph17025_4017.
D-Ribose 5-phosphate <=> 5-Phospho-alpha-D-ribose 1-diphosphate. ATP + D-Ribose 5-phosphate <=> AMP + 5-Phospho-alpha-D-ribose 1-diphosphate (R01049, EC 2.7.6.1). Catalysed by ribose-phosphate pyrophosphokinase: Rsph17025_2199, Rsph17025_3606.
D-Ribose 5-phosphate <=> D-Ribulose 5-phosphate (R01056, EC 5.3.1.6). Catalysed by ribose 5-phosphate isomerase A: Rsph17025_0883.
D-Glyceraldehyde 3-phosphate + Sedoheptulose 7-phosphate <=> D-Erythrose 4-phosphate + D-Fructose 6-phosphate. Sedoheptulose 7-phosphate + D-Glyceraldehyde 3-phosphate <=> D-Erythrose 4-phosphate + D-Fructose 6-phosphate (R08575, EC 2.2.1.2). Catalysed by transaldolase: Rsph17025_1224.
D-Fructose 6-phosphate <=> D-Fructose 1,6-bisphosphate. D-Fructose 1,6-bisphosphate + H2O <=> D-Fructose 6-phosphate + Orthophosphate (R00762, EC 3.1.3.11). Catalysed by fructose-1,6-bisphosphatase I: Rsph17025_2715, Rsph17025_4015; fructose-1,6-bisphosphatase II / sedoheptulose-1,7-bisphosphatase: Rsph17025_0833.
2-Oxoadipate <=> Glutaryl-CoA. 2-Oxoadipate + CoA + NAD+ <=> Glutaryl-CoA + CO2 + NADH + H+ (R01933, EC 1.2.1.-). Catalysed by dihydrolipoyl dehydrogenase: Rsph17025_0074, Rsph17025_1847; 2-oxoglutarate dehydrogenase E2 component (dihydrolipoamide succinyltransferase): Rsph17025_0076.
Glutaryl-CoA <=> Crotonoyl-CoA. Glutaryl-CoA + Electron-transferring flavoprotein <=> Crotonoyl-CoA + Reduced electron-transferring flavoprotein + CO2 (R02488, EC 1.3.8.6). Catalysed by glutaryl-CoA dehydrogenase: Rsph17025_2728.
N6-(L-1,3-Dicarboxypropyl)-L-lysine <=> L-Lysine. N6-(L-1,3-Dicarboxypropyl)-L-lysine + NAD+ + H2O <=> L-Lysine + 2-Oxoglutarate + NADH + H+ (R00715, EC 1.5.1.7). Catalysed by saccharopine dehydrogenase (NAD+, L-lysine forming): Rsph17025_2942.
Indole <=> L-Tryptophan. L-Serine + Indole <=> L-Tryptophan + H2O (R00674, EC 4.2.1.20). Catalysed by tryptophan synthase alpha chain: Rsph17025_0349; tryptophan synthase beta chain: Rsph17025_2965, Rsph17025_3887.
L-Arginine <=> Urea + L-Ornithine. L-Arginine + H2O <=> L-Ornithine + Urea (R00551, EC 3.5.3.1). Catalysed by arginase: Rsph17025_1168.
Agmatine <=> Putrescine. Agmatine + H2O <=> Putrescine + Urea (R01157, EC 3.5.3.11). Catalysed by agmatinase: Rsph17025_1111.
Propanoyl-CoA <=> (S)-Methylmalonyl-CoA. ATP + Propanoyl-CoA + HCO3- <=> ADP + Orthophosphate + (S)-Methylmalonyl-CoA (R01859, EC 6.4.1.3). Catalysed by propionyl-CoA carboxylase alpha subunit: Rsph17025_2302; propionyl-CoA carboxylase beta subunit: Rsph17025_2305.
Prephenate <=> 3-(4-Hydroxyphenyl)pyruvate. Prephenate + NAD+ <=> 3-(4-Hydroxyphenyl)pyruvate + CO2 + NADH + H+ (R01728, EC 1.3.1.12). Catalysed by cyclohexadieny/prephenate dehydrogenase: Rsph17025_2212.
Isocitrate <=> Oxalosuccinate. Isocitrate + NADP+ <=> Oxalosuccinate + NADPH + H+ (R01899, EC 1.1.1.42). Catalysed by isocitrate dehydrogenase: Rsph17025_2367, Rsph17025_3039.
Oxalosuccinate <=> 2-Oxoglutarate. Oxalosuccinate <=> 2-Oxoglutarate + CO2 (R00268, EC 1.1.1.42). Catalysed by isocitrate dehydrogenase: Rsph17025_2367, Rsph17025_3039.
(S)-Malate <=> Fumarate. (S)-Malate <=> Fumarate + H2O (R01082, EC 4.2.1.2). Catalysed by fumarate hydratase, class II: Rsph17025_0721.
D-Glucose 1-phosphate <=> alpha-D-Glucose 6-phosphate (R00959, EC 5.4.2.2). Catalysed by phosphoglucomutase: Rsph17025_1137.
alpha-D-Glucose 6-phosphate <=> beta-D-Glucose 6-phosphate (R02739, EC 5.3.1.9). Catalysed by glucose-6-phosphate isomerase: Rsph17025_1776.
beta-D-Glucose 6-phosphate <=> D-Glucono-1,5-lactone 6-phosphate. beta-D-Glucose 6-phosphate + NADP+ <=> D-Glucono-1,5-lactone 6-phosphate + NADPH + H+ (R02736, EC 1.1.1.363, 1.1.1.49). Catalysed by glucose-6-phosphate 1-dehydrogenase: Rsph17025_1778.
D-Glucono-1,5-lactone 6-phosphate <=> 6-Phospho-D-gluconate. D-Glucono-1,5-lactone 6-phosphate + H2O <=> 6-Phospho-D-gluconate (R02035, EC 3.1.1.31). Catalysed by 6-phosphogluconolactonase: Rsph17025_1777.
beta-D-Glucose 6-phosphate <=> D-Glucono-1,5-lactone 6-phosphate. beta-D-Glucose 6-phosphate + NAD+ <=> D-Glucono-1,5-lactone 6-phosphate + NADH + H+ (R10907, EC 1.1.1.363). Catalysed by glucose-6-phosphate 1-dehydrogenase: Rsph17025_1778.
alpha-D-Glucose 6-phosphate <=> beta-D-Fructose 6-phosphate (R02740, EC 5.3.1.9). Catalysed by glucose-6-phosphate isomerase: Rsph17025_1776.
alpha-D-Glucose 6-phosphate <=> D-Fructose 6-phosphate (R13199, EC 5.3.1.9). Catalysed by glucose-6-phosphate isomerase: Rsph17025_1776.
D-Glucose 1-phosphate <=> D-Glucose 6-phosphate (R08639, EC 5.4.2.2). Catalysed by phosphoglucomutase: Rsph17025_1137.
D-Glucose 6-phosphate <=> D-Glucose. ATP + D-Glucose <=> ADP + D-Glucose 6-phosphate (R00299, EC 2.7.1.2). Catalysed by glucokinase: Rsph17025_1145.
D-Glucose <=> D-Glucono-1,5-lactone. D-Glucose + Ubiquinone <=> D-Glucono-1,5-lactone + Ubiquinol (R06620, EC 1.1.5.2). Catalysed by quinoprotein glucose dehydrogenase: Rsph17025_1211, Rsph17025_3339.
D-Glucose 6-phosphate <=> D-Fructose 6-phosphate (R00771, EC 5.3.1.9). Catalysed by glucose-6-phosphate isomerase: Rsph17025_1776.
1D-myo-Inositol 3-phosphate <=> myo-Inositol. 1D-myo-Inositol 3-phosphate + H2O <=> myo-Inositol + Orthophosphate (R01187, EC 3.1.3.25). Catalysed by myo-inositol-1(or 4)-monophosphatase: Rsph17025_0581, Rsph17025_2324, Rsph17025_3002.
Starch <=> D-Glucose 1-phosphate. Starch + Orthophosphate <=> Amylose + D-Glucose 1-phosphate (R02111, EC 2.4.1.1). Catalysed by glycogen phosphorylase: Rsph17025_1132; 4-alpha-glucanotransferase: Rsph17025_1780.
Starch <=> Maltose + Dextrin. Starch <=> Dextrin + Maltose (R02112, EC 3.2.1.1). Catalysed by maltose alpha-D-glucosyltransferase / alpha-amylase: Rsph17025_1784.
Maltodextrin <=> Maltose. Maltodextrin + H2O <=> Maltose (R11262, EC 3.2.1.1). Catalysed by maltose alpha-D-glucosyltransferase / alpha-amylase: Rsph17025_1784.
1-Hydroxy-1,2-dihydrolycopene <=> 3,4-Dihydroanhydrorhodovibrin. 1-Hydroxy-1,2-dihydrolycopene + S-Adenosyl-L-methionine <=> 3,4-Dihydroanhydrorhodovibrin + S-Adenosyl-L-homocysteine (R07527, EC 2.1.1.210). Catalysed by demethylspheroidene O-methyltransferase: Rsph17025_2038.
3,4-Dihydroanhydrorhodovibrin <=> 3',4'-Dihydrorhodovibrin. 3,4-Dihydroanhydrorhodovibrin + H2O <=> 3',4'-Dihydrorhodovibrin (R07528, EC 4.2.1.131). Catalysed by carotenoid 1,2-hydratase: Rsph17025_2041.
3',4'-Dihydrorhodovibrin <=> 3,4,3',4'-Tetrahydrospirilloxanthin. 3',4'-Dihydrorhodovibrin + S-Adenosyl-L-methionine <=> 3,4,3',4'-Tetrahydrospirilloxanthin + S-Adenosyl-L-homocysteine (R07529, EC 2.1.1.210). Catalysed by demethylspheroidene O-methyltransferase: Rsph17025_2038.
Spirilloxanthin <=> 2-Ketospirilloxanthin. Spirilloxanthin + 2 Oxygen + 4 Reduced ferredoxin + 4 H+ <=> 2-Ketospirilloxanthin + 3 H2O + 4 Oxidized ferredoxin (R07525, EC 1.14.15.9). Catalysed by spheroidene monooxygenase: Rsph17025_1023.
2-Ketospirilloxanthin <=> 2,2'-Diketospirilloxanthin. 2-Ketospirilloxanthin + 2 Oxygen + 4 Reduced ferredoxin + 4 H+ <=> 2,2'-Diketospirilloxanthin + 3 H2O + 4 Oxidized ferredoxin (R07526, EC 1.14.15.9). Catalysed by spheroidene monooxygenase: Rsph17025_1023.
L-Homoserine <=> O-Succinyl-L-homoserine. Succinyl-CoA + L-Homoserine <=> CoA + O-Succinyl-L-homoserine (R01777, EC 2.3.1.46). Catalysed by homoserine O-succinyltransferase/O-acetyltransferase: Rsph17025_2166.
O-Succinyl-L-homoserine <=> Succinate + L-Cystathionine. O-Succinyl-L-homoserine + L-Cysteine <=> L-Cystathionine + Succinate (R03260, EC 2.5.1.48). Catalysed by cystathionine gamma-synthase: Rsph17025_0780, Rsph17025_4330.
Succinate <=> Succinyl-CoA. ATP + Succinate + CoA <=> ADP + Orthophosphate + Succinyl-CoA (R00405, EC 6.2.1.5). Catalysed by succinyl-CoA synthetase alpha subunit: Rsph17025_0078; succinyl-CoA synthetase beta subunit: Rsph17025_0079.
Succinate <=> Fumarate. Quinone + Succinate <=> Hydroquinone + Fumarate (R02164, EC 1.3.5.1). Catalysed by succinate dehydrogenase flavoprotein subunit: Rsph17025_0088; succinate dehydrogenase iron-sulfur subunit: Rsph17025_0091; succinate dehydrogenase cytochrome b subunit: Rsph17025_0086; succinate dehydrogenase membrane anchor subunit: Rsph17025_0087.
Succinate <=> Succinyl-CoA. Succinyl-CoA + Acetate <=> Acetyl-CoA + Succinate (R10343, EC 2.8.3.18). Catalysed by succinyl-CoA:acetate CoA-transferase: Rsph17025_2183.
Succinate <=> Fumarate. Fumarate + Coenzyme M + Coenzyme B <=> Succinate + Coenzyme M 7-mercaptoheptanoylthreonine-phosphate heterodisulfide (R10660, EC 1.3.4.1). Catalysed by fumarate reductase (CoM/CoB) subunit A: Rsph17025_1547.
L-Threonine <=> Glycine. L-Threonine <=> Glycine + Acetaldehyde (R00751, EC 4.1.2.48). Catalysed by threonine aldolase: Rsph17025_2198.
L-Threonine <=> 2-Oxobutanoate. L-Threonine <=> 2-Oxobutanoate + Ammonia (R00996, EC 4.3.1.19). Catalysed by threonine dehydratase: Rsph17025_2244, Rsph17025_2649, Rsph17025_3175.
Chlorobactene <=> Hydroxychlorobactene. Chlorobactene + H2O <=> Hydroxychlorobactene (R07543, EC 4.2.1.131). Catalysed by carotenoid 1,2-hydratase: Rsph17025_2041.
Penicillin <=> 6-Aminopenicillanate. Penicillin + H2O <=> Carboxylate + 6-Aminopenicillanate (R02170, EC 3.5.1.11). Catalysed by penicillin G amidase: Rsph17025_1495.
Fe-coproporphyrin III <=> Coproporphyrin III. Fe-coproporphyrin III + 2 H+ <=> Coproporphyrin III + Fe2+ (R11329, EC 4.99.1.9). Catalysed by protoporphyrin/coproporphyrin ferrochelatase: Rsph17025_2635.
Aminofructose 6-phosphate <=> Iminoerythrose 4-phosphate. Aminofructose 6-phosphate + D-Ribose 5-phosphate <=> Iminoerythrose 4-phosphate + Sedoheptulose 7-phosphate (R06590, EC 2.2.1.1). Catalysed by transketolase: Rsph17025_0889, Rsph17025_4017.
AMP <=> ADP. ATP + AMP <=> 2 ADP (R00127, EC 2.7.4.3). Catalysed by adenylate kinase: Rsph17025_0509, Rsph17025_2513.
IMP <=> 1-(5'-Phosphoribosyl)-5-formamido-4-imidazolecarboxamide. IMP + H2O <=> 1-(5'-Phosphoribosyl)-5-formamido-4-imidazolecarboxamide (R01127, EC 3.5.4.10). Catalysed by phosphoribosylaminoimidazolecarboxamide formyltransferase / IMP cyclohydrolase: Rsph17025_2928.
IMP <=> Xanthosine 5'-phosphate. IMP + NAD+ + H2O <=> Xanthosine 5'-phosphate + NADH + H+ (R01130, EC 1.1.1.205). Catalysed by IMP dehydrogenase: Rsph17025_1152.
Xanthosine 5'-phosphate <=> Xanthine. Xanthosine 5'-phosphate + Diphosphate <=> Xanthine + 5-Phospho-alpha-D-ribose 1-diphosphate (R02142, EC 2.4.2.22, 2.4.2.8). Catalysed by hypoxanthine phosphoribosyltransferase: Rsph17025_1044; xanthine phosphoribosyltransferase: Rsph17025_1049.
Xanthosine 5'-phosphate <=> Xanthosine. Xanthosine 5'-phosphate + H2O <=> Xanthosine + Orthophosphate (R02719, EC 3.1.3.5). Catalysed by 5'/3'-nucleotidase: Rsph17025_1977.
Xanthosine <=> Xanthine. Xanthosine + Orthophosphate <=> Xanthine + alpha-D-Ribose 1-phosphate (R02297, EC 2.4.2.1). Catalysed by purine-nucleoside phosphorylase: Rsph17025_2286.
L-Asparagine <=> L-Aspartate. L-Asparagine + H2O <=> L-Aspartate + Ammonia (R00485, EC 3.5.1.1). Catalysed by L-asparaginase: Rsph17025_3643.
Sulfate <=> Adenylyl sulfate. ATP + Sulfate <=> Diphosphate + Adenylyl sulfate (R00529, EC 2.7.7.4). Catalysed by sulfate adenylyltransferase: Rsph17025_0255.
L-Asparagine <=> L-Aspartate. ATP + L-Aspartate + L-Glutamine + H2O <=> AMP + Diphosphate + L-Asparagine + L-Glutamate (R00578, EC 6.3.5.4). Catalysed by asparagine synthase (glutamine-hydrolysing): Rsph17025_1965.
N-Acetylornithine <=> L-Ornithine. N-Acetylornithine + H2O <=> Acetate + L-Ornithine (R00669, EC 3.5.1.16). Catalysed by acetylornithine deacetylase: Rsph17025_1579.
Ethanol <=> Acetaldehyde. Ethanol + NAD+ <=> Acetaldehyde + NADH + H+ (R00754, EC 1.1.1.1). Catalysed by S-(hydroxymethyl)glutathione dehydrogenase / alcohol dehydrogenase: Rsph17025_1947.
5-Phosphoribosylamine <=> 5-Phospho-alpha-D-ribose 1-diphosphate. 5-Phosphoribosylamine + Diphosphate + L-Glutamate <=> L-Glutamine + 5-Phospho-alpha-D-ribose 1-diphosphate + H2O (R01072, EC 2.4.2.14). Catalysed by amidophosphoribosyltransferase: Rsph17025_1062.
L-Leucine <=> 4-Methyl-2-oxopentanoate. L-Leucine + 2-Oxoglutarate <=> 4-Methyl-2-oxopentanoate + L-Glutamate (R01090, EC 2.6.1.42). Catalysed by branched-chain amino acid aminotransferase: Rsph17025_2277, Rsph17025_2653, Rsph17025_2786.
alpha-D-Glucose <=> beta-D-Glucose (R01602, EC 5.1.3.3). Catalysed by aldose 1-epimerase: Rsph17025_3150.
beta-D-Glucose <=> beta-D-Glucose 6-phosphate. ATP + beta-D-Glucose <=> ADP + beta-D-Glucose 6-phosphate (R01600, EC 2.7.1.2). Catalysed by glucokinase: Rsph17025_1145.
Apo-[acyl-carrier protein] <=> Acyl-carrier protein. CoA + Apo-[acyl-carrier protein] <=> Adenosine 3',5'-bisphosphate + Acyl-carrier protein (R01625, EC 2.7.8.7). Catalysed by holo-[acyl-carrier protein] synthase: Rsph17025_2573.
alpha-D-Glucose <=> alpha-D-Glucose 6-phosphate. ATP + alpha-D-Glucose <=> ADP + alpha-D-Glucose 6-phosphate (R01786, EC 2.7.1.2). Catalysed by glucokinase: Rsph17025_1145.
(S)-3-Hydroxybutanoyl-CoA <=> Acetoacetyl-CoA. (S)-3-Hydroxybutanoyl-CoA + NAD+ <=> Acetoacetyl-CoA + NADH + H+ (R01975, EC 1.1.1.35). Catalysed by 3-hydroxyacyl-CoA dehydrogenase / enoyl-CoA hydratase / 3-hydroxybutyryl-CoA epimerase: Rsph17025_2296.
N-Acetylornithine <=> N-Acetyl-L-glutamate 5-semialdehyde. N-Acetylornithine + 2-Oxoglutarate <=> N-Acetyl-L-glutamate 5-semialdehyde + L-Glutamate (R02283, EC 2.6.1.11). Catalysed by acetylornithine/N-succinyldiaminopimelate aminotransferase: Rsph17025_3105.
Prunasin <=> Mandelonitrile. Prunasin + H2O <=> Mandelonitrile + D-Glucose (R02558, EC 3.2.1.21). Catalysed by beta-glucosidase: Rsph17025_1146.
Prunasin <=> Amygdalin. Prunasin + D-Glucose <=> Amygdalin + H2O (R02985, EC 3.2.1.21). Catalysed by beta-glucosidase: Rsph17025_1146.
(S)-3-Hydroxybutanoyl-CoA <=> Crotonoyl-CoA. (S)-3-Hydroxybutanoyl-CoA <=> Crotonoyl-CoA + H2O (R03026, EC 4.2.1.150, 4.2.1.17). Catalysed by short-chain-enoyl-CoA hydratase: Rsph17025_2591; 3-hydroxyacyl-CoA dehydrogenase / enoyl-CoA hydratase / 3-hydroxybutyryl-CoA epimerase: Rsph17025_2296.
5-Phosphoribosylamine <=> 5'-Phosphoribosylglycinamide. ATP + 5-Phosphoribosylamine + Glycine <=> ADP + Orthophosphate + 5'-Phosphoribosylglycinamide (R04144, EC 6.3.4.13). Catalysed by phosphoribosylamine---glycine ligase: Rsph17025_0635.
5'-Phosphoribosylglycinamide <=> 5'-Phosphoribosyl-N-formylglycinamide. 10-Formyltetrahydrofolate + 5'-Phosphoribosylglycinamide <=> Tetrahydrofolate + 5'-Phosphoribosyl-N-formylglycinamide (R04325, EC 2.1.2.2). Catalysed by phosphoribosylglycinamide formyltransferase 1: Rsph17025_3067.
5'-Phosphoribosyl-N-formylglycinamide <=> 2-(Formamido)-N1-(5'-phosphoribosyl)acetamidine. ATP + 5'-Phosphoribosyl-N-formylglycinamide + L-Glutamine + H2O <=> ADP + Orthophosphate + 2-(Formamido)-N1-(5'-phosphoribosyl)acetamidine + L-Glutamate (R04463, EC 6.3.5.3). Catalysed by phosphoribosylformylglycinamidine synthase subunit PurS: Rsph17025_0712; phosphoribosylformylglycinamidine synthase subunit PurQ / glutaminase: Rsph17025_0713; phosphoribosylformylglycinamidine synthase subunit PurL: Rsph17025_0894.
2-(Formamido)-N1-(5'-phosphoribosyl)acetamidine <=> Aminoimidazole ribotide. ATP + 2-(Formamido)-N1-(5'-phosphoribosyl)acetamidine <=> ADP + Orthophosphate + Aminoimidazole ribotide (R04208, EC 6.3.3.1). Catalysed by phosphoribosylformylglycinamidine cyclo-ligase: Rsph17025_3066.
Aminoimidazole ribotide <=> 5-Carboxyamino-1-(5-phospho-D-ribosyl)imidazole. ATP + Aminoimidazole ribotide + HCO3- <=> ADP + Orthophosphate + 5-Carboxyamino-1-(5-phospho-D-ribosyl)imidazole (R07404, EC 6.3.4.18). Catalysed by 5-(carboxyamino)imidazole ribonucleotide synthase: Rsph17025_3051.
5-Carboxyamino-1-(5-phospho-D-ribosyl)imidazole <=> 1-(5-Phospho-D-ribosyl)-5-amino-4-imidazolecarboxylate (R07405, EC 5.4.99.18). Catalysed by 5-(carboxyamino)imidazole ribonucleotide mutase: Rsph17025_3052.
1-(5-Phospho-D-ribosyl)-5-amino-4-imidazolecarboxylate <=> 1-(5'-Phosphoribosyl)-5-amino-4-(N-succinocarboxamide)-imidazole. ATP + 1-(5-Phospho-D-ribosyl)-5-amino-4-imidazolecarboxylate + L-Aspartate <=> ADP + Orthophosphate + 1-(5'-Phosphoribosyl)-5-amino-4-(N-succinocarboxamide)-imidazole (R04591, EC 6.3.2.6). Catalysed by phosphoribosylaminoimidazole-succinocarboxamide synthase: Rsph17025_0711, Rsph17025_2238.
1-(5'-Phosphoribosyl)-5-amino-4-(N-succinocarboxamide)-imidazole <=> 1-(5'-Phosphoribosyl)-5-amino-4-imidazolecarboxamide. 1-(5'-Phosphoribosyl)-5-amino-4-(N-succinocarboxamide)-imidazole <=> Fumarate + 1-(5'-Phosphoribosyl)-5-amino-4-imidazolecarboxamide (R04559, EC 4.3.2.2). Catalysed by adenylosuccinate lyase: Rsph17025_2272.
1-(5'-Phosphoribosyl)-5-amino-4-imidazolecarboxamide <=> 1-(5'-Phosphoribosyl)-5-formamido-4-imidazolecarboxamide. 10-Formyltetrahydrofolate + 1-(5'-Phosphoribosyl)-5-amino-4-imidazolecarboxamide <=> Tetrahydrofolate + 1-(5'-Phosphoribosyl)-5-formamido-4-imidazolecarboxamide (R04560, EC 2.1.2.3). Catalysed by phosphoribosylaminoimidazolecarboxamide formyltransferase / IMP cyclohydrolase: Rsph17025_2928.
(2S,3S)-3-Hydroxy-2-methylbutanoyl-CoA <=> 2-Methylacetoacetyl-CoA. (2S,3S)-3-Hydroxy-2-methylbutanoyl-CoA + NAD+ <=> 2-Methylacetoacetyl-CoA + NADH + H+ (R04203, EC 1.1.1.35). Catalysed by 3-hydroxyacyl-CoA dehydrogenase / enoyl-CoA hydratase / 3-hydroxybutyryl-CoA epimerase: Rsph17025_2296.
(2S,3S)-3-Hydroxy-2-methylbutanoyl-CoA <=> 2-Methylbut-2-enoyl-CoA. (2S,3S)-3-Hydroxy-2-methylbutanoyl-CoA <=> 2-Methylbut-2-enoyl-CoA + H2O (R04204, EC 4.2.1.17). Catalysed by 3-hydroxyacyl-CoA dehydrogenase / enoyl-CoA hydratase / 3-hydroxybutyryl-CoA epimerase: Rsph17025_2296.
2-Octaprenyl-6-methoxy-1,4-benzoquinone <=> 2-Octaprenyl-3-methyl-6-methoxy-1,4-benzoquinone. 2-Octaprenyl-6-methoxy-1,4-benzoquinone + S-Adenosyl-L-methionine <=> 2-Octaprenyl-3-methyl-6-methoxy-1,4-benzoquinone + S-Adenosyl-L-homocysteine (R04990). Catalysed by demethylmenaquinone methyltransferase / 2-methoxy-6-polyprenyl-1,4-benzoquinol methylase: Rsph17025_2593.
2-Octaprenyl-3-methyl-5-hydroxy-6-methoxy-1,4-benzoquinone <=> Ubiquinone-8. 2-Octaprenyl-3-methyl-5-hydroxy-6-methoxy-1,4-benzoquinone + S-Adenosyl-L-methionine <=> Ubiquinone-8 + S-Adenosyl-L-homocysteine (R05614, EC 2.1.1.64). Catalysed by 2-polyprenyl-6-hydroxyphenyl methylase / 3-demethylubiquinone-9 3-methyltransferase: Rsph17025_2768.
Divinyl chlorophyllide a <=> Chlorophyllide. Divinyl chlorophyllide a + NADPH + H+ <=> Chlorophyllide + NADP+ (R06272, EC 1.3.1.75). Catalysed by divinyl chlorophyllide a 8-vinyl-reductase: Rsph17025_3907.
Protochlorophyllide <=> Divinylprotochlorophyllide. Divinylprotochlorophyllide + 2 H+ <=> Protochlorophyllide (R06271). Catalysed by divinyl protochlorophyllide a 8-vinyl-reductase: Rsph17025_1015.
Protochlorophyllide <=> Divinylprotochlorophyllide. Divinylprotochlorophyllide + NADPH + H+ <=> Protochlorophyllide + NADP+ (R06896, EC 1.3.1.75). Catalysed by divinyl chlorophyllide a 8-vinyl-reductase: Rsph17025_3907.
Chlorophyllide <=> Protochlorophyllide. Chlorophyllide + Oxidized ferredoxin + 2 ADP + 2 Orthophosphate <=> Protochlorophyllide + Reduced ferredoxin + 2 ATP + 2 H2O (R06282, EC 1.3.7.7). Catalysed by light-independent protochlorophyllide reductase subunit L: Rsph17025_1007; light-independent protochlorophyllide reductase subunit N: Rsph17025_1010; light-independent protochlorophyllide reductase subunit B: Rsph17025_1009.
Chlorophyllide <=> Chlorophyll a. Chlorophyllide + Phytyl diphosphate <=> Chlorophyll a + Diphosphate (R06284, EC 2.5.1.62). Catalysed by chlorophyll/bacteriochlorophyll a synthase: Rsph17025_1016.
Chlorophyllide b <=> Chlorophyll b. Chlorophyllide b + Phytyl diphosphate <=> Chlorophyll b + Diphosphate (R09067, EC 2.5.1.62). Catalysed by chlorophyll/bacteriochlorophyll a synthase: Rsph17025_1016.
Chlorophyllide <=> 3-Vinylbacteriochlorophyllide a. Chlorophyllide + 2 Reduced ferredoxin + ATP + H2O + 2 H+ <=> 3-Vinylbacteriochlorophyllide a + 2 Oxidized ferredoxin + ADP + Orthophosphate (R09053, EC 1.3.7.15). Catalysed by 3,8-divinyl chlorophyllide a/chlorophyllide a reductase subunit X: Rsph17025_2036; 3,8-divinyl chlorophyllide a/chlorophyllide a reductase subunit Y: Rsph17025_2035; 3,8-divinyl chlorophyllide a/chlorophyllide a reductase subunit Z: Rsph17025_2034.
3-Vinylbacteriochlorophyllide a <=> 3-Hydroxyethylbacteriochlorophyllide a. 3-Vinylbacteriochlorophyllide a + H2O <=> 3-Hydroxyethylbacteriochlorophyllide a (R09054, EC 4.2.1.165). Catalysed by 3-vinyl bacteriochlorophyllide hydratase: Rsph17025_1011.
3-Hydroxyethylbacteriochlorophyllide a <=> Bacteriochlorophyllide a. 3-Hydroxyethylbacteriochlorophyllide a + NAD+ <=> Bacteriochlorophyllide a + NADH + H+ (R09055, EC 1.1.1.396). Catalysed by bacteriochlorophyllide a dehydrogenase: Rsph17025_2037.
Bacteriochlorophyllide a <=> Geranylgeranyl bacteriochlorophyllide a. Geranylgeranyl diphosphate + Bacteriochlorophyllide a <=> Geranylgeranyl bacteriochlorophyllide a + Diphosphate (R11514, EC 2.5.1.133). Catalysed by chlorophyll/bacteriochlorophyll a synthase: Rsph17025_1016.
Chlorophyllide <=> 3-Hydroxyethylchlorophyllide a. Chlorophyllide + H2O <=> 3-Hydroxyethylchlorophyllide a (R09059, EC 4.2.1.165). Catalysed by 3-vinyl bacteriochlorophyllide hydratase: Rsph17025_1011.
3-Hydroxyethylchlorophyllide a <=> 3-Hydroxyethylbacteriochlorophyllide a. 3-Hydroxyethylchlorophyllide a + 2 Reduced ferredoxin + ATP + H2O + 2 H+ <=> 3-Hydroxyethylbacteriochlorophyllide a + 2 Oxidized ferredoxin + ADP + Orthophosphate (R09060, EC 1.3.7.15). Catalysed by 3,8-divinyl chlorophyllide a/chlorophyllide a reductase subunit X: Rsph17025_2036; 3,8-divinyl chlorophyllide a/chlorophyllide a reductase subunit Y: Rsph17025_2035; 3,8-divinyl chlorophyllide a/chlorophyllide a reductase subunit Z: Rsph17025_2034.
dTDP-6-deoxy-beta-L-talose <=> dTDP-L-rhamnose (R10279, EC 5.1.3.25). Catalysed by dTDP-L-rhamnose 4-epimerase: Rsph17025_2431.
Bacteriochlorophyll a <=> Geranylgeranyl bacteriochlorophyllide a. Bacteriochlorophyll a + 3 NADP+ <=> Geranylgeranyl bacteriochlorophyllide a + 3 NADPH + 3 H+ (R11226, EC 1.3.1.111). Catalysed by geranylgeranyl diphosphate/geranylgeranyl-bacteriochlorophyllide a reductase: Rsph17025_1018.
UDP-glucose <=> D-Glucose 1-phosphate. UTP + D-Glucose 1-phosphate <=> Diphosphate + UDP-glucose (R00289, EC 2.7.7.9). Catalysed by UTP--glucose-1-phosphate uridylyltransferase: Rsph17025_1957, Rsph17025_2751.
D-Fructose <=> D-Fructose 6-phosphate. ATP + D-Fructose <=> ADP + D-Fructose 6-phosphate (R00760, EC 2.7.1.4). Catalysed by fructokinase: Rsph17025_2239.
Sucrose <=> D-Fructose. Sucrose + H2O <=> D-Fructose + D-Glucose (R00801, EC 3.2.1.20). Catalysed by alpha-glucosidase: Rsph17025_0029.
UDP-glucose <=> alpha,alpha'-Trehalose 6-phosphate. UDP-glucose + alpha-D-Glucose 6-phosphate <=> UDP + alpha,alpha'-Trehalose 6-phosphate (R02737, EC 2.4.1.15). Catalysed by trehalose 6-phosphate synthase: Rsph17025_2944.
alpha,alpha'-Trehalose 6-phosphate <=> alpha,alpha-Trehalose. alpha,alpha'-Trehalose 6-phosphate + H2O <=> alpha,alpha-Trehalose + Orthophosphate (R02778, EC 3.1.3.12). Catalysed by trehalose 6-phosphate phosphatase: Rsph17025_2945.
Links UDP-glucose and UDP-6-sulfoquinovose. UDP-glucose + Sulfite <=> UDP-6-sulfoquinovose + H2O (R05775, EC 3.13.1.1). Catalysed by UDP-sulfoquinovose synthase: Rsph17025_1954.
(S)-3-Methyl-2-oxopentanoic acid + Enzyme N6-(lipoyl)lysine <=> [Dihydrolipoyllysine-residue (2-methylpropanoyl)transferase] S-(2-methylbutanoyl)dihydrolipoyllysine + CO2 (R04225, EC 1.2.4.4). Catalysed by 2-oxoisovalerate dehydrogenase E1 component: Rsph17025_2727.
Prephytoene diphosphate <=> all-trans-Phytoene + Diphosphate (R07270, EC 2.5.1.32). Catalysed by 15-cis-phytoene synthase: Rsph17025_1025, Rsph17025_2074.
Enzyme N6-(dihydrolipoyl)lysine + NAD+ <=> Enzyme N6-(lipoyl)lysine + NADH + H+ (R07618, EC 1.8.1.4). Catalysed by dihydrolipoyl dehydrogenase: Rsph17025_0074, Rsph17025_1847.

Other genes on the map:
Rsph17025_0645: pyruvate phosphate dikinase [K01006; EC 2.7.9.1]
Rsph17025_1911: phosphate:acyl-[acyl carrier protein] acyltransferase [K03621; EC 2.3.1.274]
Rsph17025_2387: Putative lipid carrier protein-like protein [K24843]

Modules complete in this genome:
Valine/isoleucine biosynthesis, pyruvate => valine / 2-oxobutanoate => isoleucine (M00019)
Cysteine biosynthesis, serine => cysteine (M00021)
Shikimate pathway, phosphoenolpyruvate + erythrose-4P => chorismate (M00022)
Tryptophan biosynthesis, chorismate => tryptophan (M00023)
C10-C20 isoprenoid biosynthesis, bacteria (M00364)
C5 isoprenoid biosynthesis, non-mevalonate pathway (M00096)
Lycopene biosynthesis, geranylgeranyl-PP => lycopene (M00097)
Trehalose biosynthesis, D-glucose-1P => trehalose (M00565)
Leucine biosynthesis, 2-oxoisovalerate => 2-oxoisocaproate (M00432)
Spirilloxanthin biosynthesis, bacteria, lycopene => spirilloxanthin (M01039)
